Cardiolipin Biosynthesis CL(8:0/10:0/14:0/a-21:0) (SMP0226258)

Organism: Homo sapiens
Category: Metabolite Pathway / Metabolic

Summary
Cardiolipin (CL) is an important component of the inner mitochondrial membrane where it constitutes about 20% of the total lipid composition. It is essential for the optimal function of numerous enzymes that are involved in mitochondrial energy metabolism (Wikipedia). Cardiolipin biosynthesis occurs mainly in the mitochondria, but there also exists an alternative synthesis route for CDP-diacylglycerol that takes place in the endoplasmic reticulum. This second route may supplement this pathway. All membrane-localized enzymes are coloured dark green in the image. First, dihydroxyacetone phosphate (or glycerone phosphate) from glycolysis is used by the cytosolic enzyme glycerol-3-phosphate dehydrogenase [NAD(+)] to synthesize sn-glycerol 3-phosphate. Second, the mitochondrial outer membrane enzyme glycerol-3-phosphate acyltransferase esterifies an acyl-group to the sn-1 position of sn-glycerol 3-phosphate to form 1-acyl-sn-glycerol 3-phosphate (lysophosphatidic acid or LPA). Third, the enzyme 1-acyl-sn-glycerol-3-phosphate acyltransferase converts LPA into phosphatidic acid (PA or 1,2-diacyl-sn-glycerol 3-phosphate) by esterifying an acyl-group to the sn-2 position of the glycerol backbone. PA is then transferred to the inner mitochondrial membrane to continue cardiolipin synthesis. Fourth, magnesium-dependent phosphatidate cytidylyltransferase catalyzes the conversion of PA into CDP-diacylglycerol. Fifth, CDP-diacylglycerol--glycerol-3-phosphate 3-phosphatidyltransferase synthesizes phosphatidylglycerophosphate (PGP). Sixth, phosphatidylglycerophosphatase and protein-tyrosine phosphatase dephosphorylates PGP to form phosphatidylglycerol (PG). Last, cardiolipin synthase catalyzes the synthesis of cardiolipin by transferring a phosphatidyl group from a second CDP-diacylglycerol to PG. It requires a divalent metal cation cofactor.

Proteins
Glycerol-3-phosphate dehydrogenase [NAD(+)], cytoplasmic (GPD1, P21695); 1-Acyl-sn-glycerol-3-phosphate acyltransferase epsilon (AGPAT5, Q9NUQ2); Phosphatidate cytidylyltransferase 2 (CDS2, O95674); CDP-diacylglycerol--glycerol-3-phosphate 3-phosphatidyltransferase, mitochondrial (PGS1, Q32NB8); Phosphatidylglycerophosphatase and protein-tyrosine phosphatase 1 (PTPMT1, Q8WUK0); Cardiolipin synthase (CRLS1, Q9UJA2); Glycerol-3-phosphate acyltransferase

Genes in the diagram
GPAM

Metabolites
Coenzyme A; Cytidine monophosphate; Cytidine triphosphate; Decanoyl-CoA; Dihydroxyacetone phosphate; Glycerol 3-phosphate; Hydrogen Ion; LysoPA(8:0/0:0); NAD; NADH; Octanoyl-CoA; PA(8:0/10:0); PG(16:0/16:0); Phosphate; Pyrophosphate; Water

Reactions among these elements
1. Dihydroxyacetone phosphate + NADH => Glycerol 3-phosphate + NAD; enzyme: Glycerol-3-phosphate dehydrogenase [NAD(+)], cytoplasmic (GPD1)
2. Octanoyl-CoA + Glycerol 3-phosphate => Coenzyme A + LysoPA(8:0/0:0); enzyme: Glycerol-3-phosphate acyltransferase (GPAM)

References
PMID 16678169, PMID 21173190, PMID 22409430, PMID 18238778, PMID 24549054, PMID 7772607, PMID 14702039, PMID 17974005